EMBL GEMs Actinomyces gerencseriae DSM 6844: Amino Acid Metabolism
Organism: Actinomyces gerencseriae DSM 6844
4 reactions and 5 genes.
The model file names no subsystems; reactions are grouped by the subsystem or pathway that their identifiers have in BiGG, VMH, KEGG or MetaCyc, so a group may be only a fragment of its pathway.

1. L-alanine dehydrogenase, EC 1.4.1.1
   L-Alanine + H2O + NAD+ -> H+ + NADH + Ammonium + Pyruvate  (cytosol)
   Genes: WP_026407989.1

2. Pyridoxal-5-phosphate synthase
   Glyceraldehyde 3-phosphate + L-Glutamine + Alpha-D-Ribose 5-phosphate -> L-Glutamate + H+ + 3 H2O + Phosphate + Pyridoxal 5'-phosphate  (cytosol)
   Genes: WP_034494377.1 and WP_084436331.1

3. Ornithine transacetylase, EC 2.3.1.35
   N2-Acetyl-L-ornithine + L-Glutamate <-> N-Acetyl-L-glutamate + Ornithine  (cytosol)
   Genes: WP_026407742.1

4. PUTA3, EC 1.2.1.88
   L-Glutamate 5-semialdehyde + H2O + NAD+ -> L-Glutamate + 2 H+ + NADH  (cytosol)
   Genes: WP_026406957.1

Genes: WP_026407989.1, WP_026407742.1, WP_034494377.1, WP_084436331.1, WP_026406957.1